Valine, leucine and isoleucine degradation in an organism or community that the file does not name
Subsystem of iANEO_SB607 (Midnighter/FROG), a genome-scale metabolic model of an organism or community that the file does not name. It holds 3 reactions and 2 genes.
The model file names no subsystems; reactions are grouped by the subsystem or pathway that their identifiers have in BiGG, VMH, KEGG or MetaCyc, so a group may be only a fragment of its pathway.

reaction | equation | compartment | EC | gene rule | PMID
rxn00903_c0: L-Valine:2-oxoglutarate aminotransferase | 2-Oxoglutarate + L-Valine <=> L-Glutamate + 3-Methyl-2-oxobutanoate | cytosol | 2.6.1.42, 2.6.1.6 | CLNEO_19990 or CLNEO_26310 | -
rxn00806_c0: L-Leucine:2-oxoglutarate aminotransferase | 2-Oxoglutarate + L-Leucine <=> L-Glutamate + 4MOP | cytosol | 2.6.1.67, 2.6.1.42, 2.6.1.6 | CLNEO_19990 or CLNEO_26310 | -
rxn01575_c0: L-Isoleucine:2-oxoglutarate aminotransferase | 2-Oxoglutarate + L-Isoleucine <=> L-Glutamate + 3MOP | cytosol | 2.6.1.42 | CLNEO_19990 or CLNEO_26310 | -

Genes: CLNEO_19990, CLNEO_26310